One subsystem of Path2Models BMID000000140809, a genome-scale metabolic model of Rickettsia prowazekii str. RpGvF24: 1 reaction and 1 gene.
The model assigns no subsystems; reactions are grouped by the KEGG pathway of their KEGG reaction, so a group may be only a fragment of its pathway. Arrows are two-way because the pipeline did not curate directions.

1. Toluene,NADPH:oxogen oxidoreductase (3-hydroxylating), EC 1.14.13.-
   H2O + 3-phenylphenol + NADP(+) ⇌ H(+) + dioxygen + NADPH + toluene  (intracellular)
   Genes: MA7_01500

Subsystem: Toluene degradation